Nucleotide Salvage Pathway in an organism or community that the file does not name
Subsystem of model_exact_candidate (BT287/gem_fork), a genome-scale metabolic model of an organism or community that the file does not name. It holds 16 reactions and 66 genes.

reaction | equation | compartment | EC | gene rule | PMID
PYK2: Pyruvate kinase(2) | H+ + Phosphoenolpyruvate + UDP -> Pyruvate + UTP | cytosol | 2.7.1.40 | ogc_826 | -
NTPP8: Nucleoside triphosphate pyrophosphorylase (utp) | H2O + UTP -> H+ + Diphosphate + UMP | cytosol | 3.6.1.8, 3.6.1.9 | ogc_223 | -
PYK3: Pyruvate kinase(3) | GDP + H+ + Phosphoenolpyruvate -> GTP + Pyruvate | cytosol | 2.7.1.40 | ogc_826 | -
PYK4: Pyruvate kinase(4) | CDP + H+ + Phosphoenolpyruvate -> CTP + Pyruvate | cytosol | 2.7.1.40 | ogc_826 | -
PYK6: RE2954 | DTDP + H+ + Phosphoenolpyruvate -> DTTP + Pyruvate | cytosol | - | ogc_826 | -
NTPP7: Nucleoside triphosphate pyrophosphorylase (dttp) | DTTP + H2O -> DTMP + H+ + Diphosphate | cytosol | 3.6.1.19, 3.6.1.9 | ogc_223 | -
CSND: Cytosine deaminase | Cytosine + H2O + H+ -> Ammonium + Uracil | cytosol | 3.5.4.1 | ogc_3724 or ogc_3893 or ogc_19429 or ogc_19430 | -
NTPP10: Nucleoside triphosphate pyrophosphorylase (ditp) | DITP(4-) + H2O -> DIMP C10H12N4O7P + H+ + Diphosphate | cytosol | 3.6.1.-, 3.6.1.66 | ogc_3032 or ogc_6173 | -
NTPP11: Nucleoside triphosphate pyrophosphorylase (xtp) | H2O + XTP -> H+ + Diphosphate + Xanthosine 5-phosphate | cytosol | 3.6.1.-, 3.6.1.66 | ogc_3032 or ogc_6173 | -
NTPP9: Nucleoside triphosphate pyrophosphorylase (itp) | H2O + ITP -> H+ + IMP + Diphosphate | cytosol | 3.6.1.-, 3.6.1.8, 3.6.1.9 | ogc_3032 or ogc_6173 | -
RNDR1b: Ribonucleoside-diphosphate reductase (ADP) (glutaredoxin) | ADP + Glutaredoxin (reduced) -> DADP + Glutaredoxin (oxidized) + H2O | cytosol | - | (ogc_2974 or ogc_4200 or ogc_4360 or ogc_6355 or ogc_6651 or ogc_7575 or ogc_7844 or ogc_10970 or ogc_10971 or ogc_11923 or ogc_13482 or ogc_13783 or ogc_13786 or ogc_17730 or ogc_18854 or ogc_18863 or ogc_18870) and (ogc_2931 or ogc_4302 or ogc_4438 or ogc_5615 or ogc_6657 or ogc_6826 or ogc_7452 or ogc_17729 or ogc_18963 or ogc_18966 or ogc_18968 or ogc_18972 or ogc_18974) and (ogc_160 or ogc_4426 or ogc_14286) | -
RNDR2b: Ribonucleoside-diphosphate reductase (GDP) (glutaredoxin) | GDP + Glutaredoxin (reduced) -> DGDP + Glutaredoxin (oxidized) + H2O | cytosol | - | (ogc_2974 or ogc_4200 or ogc_4360 or ogc_6355 or ogc_6651 or ogc_7575 or ogc_7844 or ogc_10970 or ogc_10971 or ogc_11923 or ogc_13482 or ogc_13783 or ogc_13786 or ogc_17730 or ogc_18854 or ogc_18863 or ogc_18870) and (ogc_2931 or ogc_4302 or ogc_4438 or ogc_5615 or ogc_6657 or ogc_6826 or ogc_7452 or ogc_17729 or ogc_18963 or ogc_18966 or ogc_18968 or ogc_18972 or ogc_18974) and (ogc_160 or ogc_4426 or ogc_14286) | -
RNDR4b: Ribonucleoside-diphosphate reductase (UDP) (glutaredoxin) | Glutaredoxin (reduced) + UDP -> DUDP + Glutaredoxin (oxidized) + H2O | cytosol | - | (ogc_2974 or ogc_4200 or ogc_4360 or ogc_6355 or ogc_6651 or ogc_7575 or ogc_7844 or ogc_10970 or ogc_10971 or ogc_11923 or ogc_13482 or ogc_13783 or ogc_13786 or ogc_17730 or ogc_18854 or ogc_18863 or ogc_18870) and (ogc_2931 or ogc_4302 or ogc_4438 or ogc_5615 or ogc_6657 or ogc_6826 or ogc_7452 or ogc_17729 or ogc_18963 or ogc_18966 or ogc_18968 or ogc_18972 or ogc_18974) and (ogc_160 or ogc_4426 or ogc_14286) | -
RNDR3b: Ribonucleoside-diphosphate reductase (CDP) (glutaredoxin) | CDP + Glutaredoxin (reduced) -> DCDP + Glutaredoxin (oxidized) + H2O | cytosol | - | (ogc_2974 or ogc_4200 or ogc_4360 or ogc_6355 or ogc_6651 or ogc_7575 or ogc_7844 or ogc_10970 or ogc_10971 or ogc_11923 or ogc_13482 or ogc_13783 or ogc_13786 or ogc_17730 or ogc_18854 or ogc_18863 or ogc_18870) and (ogc_2931 or ogc_4302 or ogc_4438 or ogc_5615 or ogc_6657 or ogc_6826 or ogc_7452 or ogc_17729 or ogc_18963 or ogc_18966 or ogc_18968 or ogc_18972 or ogc_18974) and (ogc_160 or ogc_4426 or ogc_14286 or strain_GAP_482 or strain_GAP_483 or strain_GAP_484 or strain_GAP_485 or strain_GAP_486 or strain_GAP_487 or strain_GAP_488 or strain_GAP_490 or strain_GAP_491 or strain_GAP_492 or strain_GAP_493 or strain_GAP_494 or strain_GAP_495 or strain_GAP_496 or strain_GAP_497 or strain_GAP_498 or strain_GAP_499 or strain_GAP_500 or strain_GAP_501 or strain_GAP_502) | -
ADK4: Adentylate kinase (ITP) | AMP + ITP <-> ADP + IDP | cytosol | - | ogc_2305 or strain_GAP_176 or strain_GAP_440 or strain_GAP_442 or strain_GAP_443 | -
ADK3: Adentylate kinase (GTP) | AMP + GTP <-> ADP + GDP | cytosol | 2.7.4.10, 2.7.4.4 | ogc_2305 | -